Aminobenzoate degradation - Pseudomonas fluorescens A506
KEGG pathway pfc00627
Organism: Pseudomonas fluorescens A506 (Prokaryotes > Bacteria > other Gammaproteobacteria > Pseudomonas)
Derived from the reference map by orthology, which does not show that the pathway is active here.
Class: Metabolism > Xenobiotics biodegradation and metabolism

Anthranilate degradation, anthranilate => catechol (module M00637, complete in this genome)
Step 1: Anthranilate => Catechol. Anthranilate + Oxygen + NADH + H+ <=> Catechol + Ammonia + CO2 + NAD+ (R00823, EC 1.14.12.1). Catalysed by anthranilate 1,2-dioxygenase (deaminating, decarboxylating) large subunit: antA (PflA506_4487); anthranilate 1,2-dioxygenase (deaminating, decarboxylating) small subunit: antB (PflA506_4488); anthranilate 1,2-dioxygenase reductase component: antC (PflA506_4489). Alternatively: Anthranilate + Oxygen + NADPH + H+ <=> Catechol + Ammonia + CO2 + NADP+ (R00825, EC 1.14.12.1). Catalysed by anthranilate 1,2-dioxygenase (deaminating, decarboxylating) large subunit: antA; anthranilate 1,2-dioxygenase (deaminating, decarboxylating) small subunit: antB; anthranilate 1,2-dioxygenase reductase component: antC.

Further reactions
Phenol => 4-Hydroxybenzoate. 4-Hydroxybenzoate <=> Phenol + CO2 (R01238, EC 4.1.1.61). Catalysed by flavin prenyltransferase: PflA506_4730.
Crotonoyl-CoA => (S)-3-Hydroxybutanoyl-CoA. (S)-3-Hydroxybutanoyl-CoA <=> Crotonoyl-CoA + H2O (R03026, EC 4.2.1.17). Catalysed by enoyl-CoA hydratase: fadB1x (PflA506_2695).
Benzonitrile => Benzoate. Benzonitrile + 2 H2O <=> Benzoate + Ammonia (R05591, EC 3.5.5.1). Catalysed by nitrilase: PflA506_2986.
Benzamide => Benzoate. Benzamide + H2O <=> Benzoate + Ammonia (R05590, EC 3.5.1.4). Catalysed by amidase: PflA506_1354, PflA506_2896, pam (PflA506_4094).

Modules complete in this genome
Anthranilate degradation, anthranilate => catechol (M00637)
